One subsystem of 1249615.4 (emmamglass/PATHGENN), a genome-scale metabolic model of Mycobacterium tuberculosis K: 6 reactions and 5 genes.
The model file names no subsystems; reactions are grouped by the subsystem or pathway that their identifiers have in BiGG, VMH, KEGG or MetaCyc, so a group may be only a fragment of its pathway.
Identifiers like mtu:Rv0113 are KEGG genes, often of other species, which seem to stand in for this genome's matching genes.

1. sedoheptulose 7-phosphate isomerase, EC 5.3.1.28
   Sedoheptulose7-phosphate ⇌ D-Glycero-D-manno-heptose7-phosphate  (cytosol)
   Genes: mtu:Rv0113

2. D-glycero-alpha-D-manno-heptose 7-phosphate aldose-ketose-isomerase, EC 5.3.1.28
   Sedoheptulose7-phosphate ⇌ (5R)-5-[(1R)-1-hydroxy-2-(phosphonatooxy)ethyl]-alpha-D-lyxopyranose  (cytosol)
   Genes: mtu:Rv0113

3. ATP:D-glycero-alpha-D-manno-heptose 7-phosphate 1-phosphotransferase, EC 2.7.1.168
   ATP + (5R)-5-[(1R)-1-hydroxy-2-(phosphonatooxy)ethyl]-alpha-D-lyxopyranose ⇌ (5R)-5-[(1R)-1-hydroxy-2-(phosphonatooxy)ethyl]-1-O-phosphonato-alpha-D-lyxopyranose + ADP + H+  (cytosol)
   Genes: mte:CCDC5079_0100

4. Lipid-A 4'-Kinase, EC 2.7.1.130
   Lipid A disaccharide + ATP ⇌ Lipid IV(A) + ADP + H+  (cytosol)
   Genes: vei:Veis_4893

5. LpxC deacetylase, EC 3.5.1.108
   UDP-3-O-(beta-hydroxymyristoyl)-N-acetylglucosamine + H2O ⇌ UDP-3-O-(beta-hydroxymyristoyl)-D-glucosamine + Acetate  (cytosol)
   Genes: ote:Oter_4016

6. LAUROYLACYLTRAN-RXN, EC 2.3.1.-, 2.3.1.241
   kdo2-lipid iva + Dodecanoyl-ACP ⇌ Lauroyl-KDO2-lipid IV(A) + ACP  (cytosol)
   Genes: glo:Glov_2207

Genes: mtu:Rv0113, vei:Veis_4893, ote:Oter_4016, mte:CCDC5079_0100, glo:Glov_2207

Subsystem: Lipopolysaccharide biosynthesis